One subsystem of 1261065.4 (emmamglass/bacterialvaginosis_interactions), a genome-scale metabolic model of Gardnerella vaginalis JCP8070: 4 reactions and 8 genes.
The model file names no subsystems; reactions are grouped by the subsystem or pathway that their identifiers have in BiGG, VMH, KEGG or MetaCyc, so a group may be only a fragment of its pathway.
The model names genes by KEGG entries, such as psyh:D0S48_18060. These are probably homologs, not this organism's own genes.

- Selenite + 3 NADPH + 4 H+ ⇌ 3 H2O + 3 NADP + Selenide in the cytosol. Hydrogen selenide:NADP+ oxidoreductase (EC 1.8.1.-, 1.8.1.9), encoded by psyh:D0S48_18060 or tsm:ASU32_13775 or cmr:Cycma_1744 or gvg:HMPREF0421_20118.
- Methylselenic acid + 2 NADPH + 3 H+ ⇌ Methaneselenol + 2 H2O + 2 NADP in the cytosol. methaneselenol:NADP+ oxidoreductase (EC 1.8.1.9), encoded by psyh:D0S48_18060 or tsm:ASU32_13775 or cmr:Cycma_1744 or gvg:HMPREF0421_20118.
- 5-Methyltetrahydropteroyltri-L-glutamate + Selenohomocysteine ⇌ Tetrahydropteroyltri-L-glutamate + Selenomethionine in the cytosol. 5-methyltetrahydropteroyltri-L-glutamate:L-selenohomocysteine Se-methyltransferase (EC 2.1.1.13, 2.1.1.14), encoded by daa:AKL17_2636 or gvh:HMPREF9231_0819.
- Selenate + ATP ⇌ PPi + Adenylylselenate in the cytosol. ATP:selenate adenylyltransferase (EC 2.7.7.4), encoded by gak:X907_0578 or abq:ABAZ39_06030.

Genes: psyh:D0S48_18060, tsm:ASU32_13775, cmr:Cycma_1744, gvg:HMPREF0421_20118, daa:AKL17_2636, gvh:HMPREF9231_0819, gak:X907_0578, abq:ABAZ39_06030

Subsystem: Selenocompound metabolism